# Phosphatidylcholine Biosynthesis PC(16:0/22:0) (SMP0063828, PW064836)

Organism: Arabidopsis thaliana
Category: Metabolite Pathway / Metabolic

## Summary
Phosphatidylcholines (PC) are a class of phospholipids that incorporate a phosphocholine headgroup into a diacylglycerol backbone. They are the most abundant phospholipid in eukaryotic cell membranes and has both structural and signalling roles. In eukaryotes, there exist two phosphatidylcholine biosynthesis pathways: the Kennedy pathway and the methylation pathway. The Kennedy pathway begins with the direct phosphorylation of free choline into phosphocholine followed by conversion into CDP-choline and subsequently phosphatidylcholine. It is the major synthesis route in animals. The methylation pathway involves the 3 successive methylations of phosphoethanolamine to form phosphocholine which is then funnelled into the Kennedy pathway to make phosphatidylcholine. In plants, phosphatidylcholine biosynthesis is implemented using a mix between the two pathways. An alternative of the methylation pathway uses phosphatidylethanolamine as a starting compound, but no enzyme has been found in Arabidopsis to catalyze the first methylation to form phosphatidyl-N-methylethanolamine. Many enzymes involved in this pathway are localized to the cell membrane but are not drawn as such for clarity. Instead, they are indicated with a dark green colour and appear to be free floating in the cytosol. The first reaction of the Kennedy pathway involves the membrane-localized enzyme choline/ethanolamine kinase catalyzing the conversion of choline into phosphocholine. Second, choline-phosphate cytidylyltransferase catalyzes the conversion of phosphocholine to CDP-choline. Last, choline/ethanolaminephosphotransferase, localized to the cell membrane, catalyzes phosphatidylcholine biosynthesis from CDP-choline. It requires either magnesium or manganese ions as cofactors. Note that phosphatidylcholine can be converted to either phosphocholine by a non-specific phospholipase or converted to choline by phospholipase D. Phosphocholine can also be converted to choline via phosphoethanolamine/phosphocholine phosphatase. The methylation pathway begins with serine decarboxylase catalyzing the biosynthesis of ethanolamine from serine. It requires pyridoxal 5'-phosphate as a cofactor. Next, choline/ethanolamine kinase, localized to the cell membrane, catalyzes the conversion of ethanolamine to phosphoethanolamine. Phosphoethanolamine N-methyltransferase (PEAMT), located in the cytosol, then catalyzes three sequential N-methylation steps to convert phosphoethanolamine to phosphocholine. PEAMT uses S-adenosyl-L-methionine as a methyl donor. Phosphocholine then enters the Kennedy pathway. Alternatively, in a subpathway parallel to the Kennedy pathway, phosphoethanolamine can be converted into phosphatidylethanolamine. Phosphatidylethanolamine is also synthesized from phosphatidylserine in the endoplasmic reticulum by phosphatidylserine decarboxylase. Note that phosphatidylethanolamine can be converted to either phosphoethanolamine by a non-specific phospholipase or converted to ethanolamine by phospholipase D. The two methylated intermediates N-methylethanolamine phosphate and N-dimethylethanolamine phosphate can also undergo reactions parallel to the Kennedy pathway to form the methylated intermediates of phosphatidylethanolamine (otherwise catalyzed by phosphatidyl-N-methylethanolamine N-methyltransferase, localized to the endoplasmic reticulum membrane, to form phosphatidylcholine).

## Reactions
1. Hydrogen Ion + L-Serine => Ethanolamine + Carbon dioxide; enzyme: serine decarboxylase (EMB1075); EC 4.1.1.-
2. Ethanolamine + Adenosine triphosphate => Adenosine diphosphate + Hydrogen Ion + O-Phosphoethanolamine; enzyme: choline/ethanolamine kinase (CK1); EC 2.7.1.82
3. O-Phosphoethanolamine + S-Adenosylmethionine => S-Adenosylhomocysteine + Hydrogen Ion + N-methylethanolamine phosphate; enzyme: phosphoethanolamine N-methyltransferase 1 (XPL1); EC 2.1.1.103
4. N-methylethanolamine phosphate + S-Adenosylmethionine => S-Adenosylhomocysteine + Hydrogen Ion + N-dimethylethanolamine phosphate; enzyme: phosphoethanolamine N-methyltransferase 1 (XPL1); EC 2.1.1.103
5. N-dimethylethanolamine phosphate + S-Adenosylmethionine => S-Adenosylhomocysteine + Hydrogen Ion + Phosphorylcholine; enzyme: phosphoethanolamine N-methyltransferase 1 (XPL1)
6. Water + Phosphorylcholine => Choline + Pyrophosphate; enzyme: phosphoethanolamine/phosphocholine phosphatase (PEPC1); EC 3.1.3.75
7. Choline + Adenosine triphosphate => Adenosine diphosphate + Phosphorylcholine; enzyme: choline/ethanolamine kinase (CK1)
8. Cytidine triphosphate + Phosphorylcholine => CDP-Choline + Pyrophosphate; enzyme: choline-phosphate cytidylyltransferase 1 (CCT1); EC 2.7.7.15
9. Cytidine triphosphate + Hydrogen Ion + N-dimethylethanolamine phosphate => CDP-N-dimethylethanolamine + Pyrophosphate; enzyme: choline-phosphate cytidylyltransferase 1 (CCT1); EC 2.7.7.-
10. Cytidine triphosphate + Hydrogen Ion + N-methylethanolamine phosphate => CDP-N-methylethanolamine + Pyrophosphate; enzyme: choline-phosphate cytidylyltransferase 1 (CCT1); EC 2.7.7.57
11. Cytidine triphosphate + O-Phosphoethanolamine => CDP-Ethanolamine + Pyrophosphate; enzyme: ethanolamine-phosphate cytidylyltransferase (PECT1); EC 2.7.7.14
12. PS(16:0/22:0) => Carbon dioxide + PE(16:0/22:0); enzyme: phosphatidylserine decarboxylase proenzyme 3 (PSD3)
13. Transport: PE(16:0/22:0) [Endoplasmic Reticulum] => PE(16:0/22:0) [Cytoplasm]
14. Water + PE(16:0/22:0) => DG(16:0/22:0/0:0) + O-Phosphoethanolamine; enzyme: non-specific phospholipase C4 (NPC4)
15. CDP-Ethanolamine + DG(16:0/22:0/0:0) => Cytidine monophosphate + PE(16:0/22:0); enzyme: choline/ethanolaminephosphotransferase 1 (AAPT1)
16. Water + PE(16:0/22:0) => Ethanolamine + PA(16:0/22:0); enzyme: phospholipase D alpha (PLDALPHA1)
17. CDP-N-dimethylethanolamine + DG(16:0/22:0/0:0) => Cytidine monophosphate + Hydrogen Ion + PE-NMe2(16:0/22:0); enzyme: choline/ethanolaminephosphotransferase 1 (AAPT1); EC 2.7.8.-
18. Transport: PE-NMe2(16:0/22:0) [Cytoplasm] => PE-NMe2(16:0/22:0) [Endoplasmic Reticulum]
19. PE-NMe2(16:0/22:0) + S-Adenosylmethionine => S-Adenosylhomocysteine + PC(16:0/22:0); enzyme: phosphatidyl-N-methylethanolamine N-methyltransferase (PLMT)
20. Transport: PC(16:0/22:0) [Endoplasmic Reticulum] => PC(16:0/22:0) [Cytoplasm]
21. Water + PC(16:0/22:0) => Hydrogen Ion + Choline + PA(16:0/22:0); enzyme: phospholipase D alpha (PLDALPHA1)
22. Water + PC(16:0/22:0) => DG(16:0/22:0/0:0) + Phosphorylcholine; enzyme: non-specific phospholipase C4 (NPC4)
23. DG(16:0/22:0/0:0) + CDP-Choline => Cytidine monophosphate + Hydrogen Ion + PC(16:0/22:0); enzyme: choline/ethanolaminephosphotransferase 1 (AAPT1); EC 2.7.8.2
24. CDP-N-methylethanolamine + DG(16:0/22:0/0:0) => Cytidine monophosphate + Hydrogen Ion + PE-NMe(16:0/22:0); enzyme: choline/ethanolaminephosphotransferase 1 (AAPT1); EC 2.7.8.-
25. Transport: PE-NMe(16:0/22:0) [Cytoplasm] => PE-NMe(16:0/22:0) [Endoplasmic Reticulum]
26. S-Adenosylmethionine + PE-NMe(16:0/22:0) => S-Adenosylhomocysteine + PE-NMe2(16:0/22:0); enzyme: phosphatidyl-N-methylethanolamine N-methyltransferase (PLMT)

## Proteins
choline-phosphate cytidylyltransferase 1 (CCT1, Q9ZV56); choline/ethanolamine kinase (CK1, Q9M9H6); serine decarboxylase (EMB1075, Q9MA74); phosphoethanolamine/phosphocholine phosphatase (PEPC1, Q9FZ62); phosphoethanolamine N-methyltransferase 1 (XPL1, Q9FR44); phospholipase D alpha (PLDALPHA1, Q38882); phosphatidyl-N-methylethanolamine N-methyltransferase (PLMT, Q9SAH5); phosphatidylserine decarboxylase proenzyme 3 (PSD3, A4GNA8); non-specific phospholipase C4 (NPC4, Q9SRQ7); choline/ethanolaminephosphotransferase 1 (AAPT1, O82567); ethanolamine-phosphate cytidylyltransferase (PECT1, Q9ZVI9)

## Metabolites
Adenosine diphosphate; Adenosine triphosphate; CDP-Choline; CDP-Ethanolamine; CDP-N-dimethylethanolamine; CDP-N-methylethanolamine; Carbon dioxide; Choline; Cytidine monophosphate; Cytidine triphosphate; DG(16:0/22:0/0:0); Ethanolamine; Hydrogen Ion; L-Serine; N-dimethylethanolamine phosphate; N-methylethanolamine phosphate; O-Phosphoethanolamine; PA(16:0/22:0); PC(16:0/22:0); PE(16:0/22:0); PE-NMe(16:0/22:0); PE-NMe2(16:0/22:0); PS(16:0/22:0); Phosphorylcholine; Pyrophosphate; S-Adenosylhomocysteine; S-Adenosylmethionine; Water

## References
PMID 25966764, PMID 22024570, PMID 22791820, PMID 17189343, PMID 22303259, PMID 15147879, PMID 11461929, PMID 23995083